One subsystem of curated_model_2017_09_19_14:51:44 (gulermalaria/iPfal17_curation), a genome-scale metabolic model of an organism or community that the file does not name: 6 reactions and 4 genes.
The model file names no subsystems; reactions are grouped by the subsystem or pathway that their identifiers have in BiGG, VMH, KEGG or MetaCyc, so a group may be only a fragment of its pathway.

- H2O + 1D-myo-Inositol 1,3,4,5-tetrakisphosphate -> 1D-myo-Inositol 1,3,4-trisphosphate + Phosphate in the cytoplasm. inositol-polyphosphate 5-phosphatase, encoded by PF07_0024 or PF13_0285.
- H2O + 1D-myo-Inositol 1,3,4-trisphosphate -> 1D-myo-Inositol 3,4-bisphosphate + Phosphate in the cytoplasm. inositol-1,4-bisphosphate 1-phosphatase (EC 3.1.3.57), no gene assigned.
- H2O + 1D myo Inositol 1 4 5 trisphosphate -> 1D-myo-Inositol 1,4-bisphosphate + Phosphate in the cytoplasm. inositol-polyphosphate 5-phosphatase, encoded by PF07_0024 or PF13_0285.
- H2O + 1D-myo-Inositol 1,4-bisphosphate -> 1D-myo-Inositol 4-phosphate + Phosphate in the cytoplasm. inositol-1,4-bisphosphate 1-phosphatase (EC 3.1.3.57), no gene assigned.
- D Glucose 6 phosphate -> 1D myo Inositol 1 phosphate in the cytoplasm. inositol-3-phosphate synthase (EC 5.5.1.4), encoded by PFE0585c.
- H2O + phosphatidylinositol -> diacylglycerol + H + 1D myo Inositol 1 phosphate in the cytoplasm. phospholipase C, encoded by PF10_0132.

Subsystem: Inositol phosphate metabolism